One subsystem of AGORA2 Escherichia coli KTE12, a genome-scale metabolic model of Escherichia coli KTE12, version 2.01: 18 reactions and 27 genes.

reaction | equation | compartment | EC | gene rule | PMID
5-Hydroxy-L-Tryptophan Decarboxy-Lyase | 5-hydroxy-L-tryptophan + H+ → CO2 + Serotonin | cytosol | 4.1.1.28 | WP_001005579.1 or WCQ_RS00070 | -
5-Hydroxykynurenamine Decarboxy-Lyase | 5-hydroxykynurenine + H+ → 5-Hydroxykynurenamine + CO2 | cytosol | 4.1.1.28 | WP_001005579.1 or WCQ_RS00070 | -
Acetyl Coenzyme A C-Acetyltransferase | 2 Acetyl-CoA ⇌ Acetoacetyl-CoA + CoA | cytosol | 2.3.1.9 | (WP_000438729.1 or WCQ_RS00670 or WP_000531990.1 or WCQ_RS08395) or (WCQ_RS05840 or WP_000656029.1 or WCQ_RS08395 or WCQ_RS00670) | -
anthranilate synthase | chorismate + L-glutamine → anthranilate + L-glutamate + H+ + Pyruvate | cytosol | 4.1.3.27 | 1169332.3.1344_1.peg or 1169332.3.2030_1.peg | -
anthranilate phosphoribosyltransferase | anthranilate + 5-Phospho-alpha-D-ribose 1-diphosphate → Diphosphate + N-(5-Phospho-D-ribosyl)anthranilate | cytosol | 2.4.2.18 | 1169332.3.1343_5.peg | -
phosphoribosylanthranilate isomerase | N-(5-Phospho-D-ribosyl)anthranilate ⇌ 1-(2-Carboxyphenylamino)-1-deoxy-D-ribulose 5-phosphate | cytosol | 5.3.1.24 | 1169332.3.1342_9_6.peg | -
indole-3-glycerol-phosphate synthase | 1-(2-Carboxyphenylamino)-1-deoxy-D-ribulose 5-phosphate + H+ → C-(3-Indolyl)-glycerol 3-phosphate + CO2 + H2O | cytosol | 4.1.1.48 | 1169332.3.1342_9_6.peg | -
tryptophan synthase (indoleglycerol phosphate) | C-(3-Indolyl)-glycerol 3-phosphate + L-serine → Glyceraldehyde 3-phosphate + H2O + L-tryptophan | cytosol | 4.2.1.20 | 1169332.3.1340_10.peg or 1169332.3.1341_11.peg | -
(1S,2R)-1-C-(indol-3-yl)glycerol 3-phosphate | C-(3-Indolyl)-glycerol 3-phosphate ⇌ Glyceraldehyde 3-phosphate + Indole | cytosol | 4.2.1.20 | (WCQ_RS13405 and WCQ_RS13400) or WCQ_RS18235 | -
tryptophan synthase (indole) | Indole + L-serine → H2O + L-tryptophan | cytosol | 4.2.1.122, 4.2.1.20 | (WCQ_RS13405 and WCQ_RS13400) or WCQ_RS18235 | -
L-Tryptophan Decarboxy-Lyase | H+ + L-tryptophan → CO2 + Tryptamine | cytosol | 4.1.1.28 | WCQ_RS00070 or WP_001005579.1 | -
Tryptophan 2-monooxygenase | O2 + L-tryptophan → CO2 + H2O + Indole-3-acetamide | cytosol | 1.13.12.3 | - | -
Tryptophanase (L-tryptophan) irreversible | H2O + L-tryptophan → Indole + Ammonium + Pyruvate | cytosol | - | - | -
anthranilate synthase 2 | chorismate + Ammonium → anthranilate + H2O + H+ + Pyruvate | cytosol | 4.1.3.27 | (WCQ_RS13390 and WCQ_RS13385) or (WP_000052205.1 or WCQ_RS18400) | -
5-(2-Formylethyl)-4,6-dihydroxypicolinate: NADP+ Oxidoreductase | 5-(beta-Formylethyl)-4,6-dihydroxypicolinate + H2O + NADP+ ⇌ 5-(beta-Carboxyethyl)-4,6-dihydroxypicolinate + 2 H+ + NADPH | cytosol | - | WP_000799956.1 or WCQ_RS02980 or WP_001289165.1 | -
5-(2-Formylethyl)-4,6-dihydroxypicolinate: NAD+ Oxidoreductase | 5-(beta-Formylethyl)-4,6-dihydroxypicolinate + H2O + NAD+ ⇌ 5-(beta-Carboxyethyl)-4,6-dihydroxypicolinate + 2 H+ + NADH | cytosol | - | WP_001289165.1 or WCQ_RS02980 or WP_000799956.1 | -
Catalase | 2 3-hydroxyanthranilate + 4 O2 → Cinnavalininate + 2 Hydrogen peroxide + 4 H+ + 2 superoxide | cytosol | 1.11.1.6 | WCQ_RS00135 or WCQ_RS11325 | -
Picolinic Acid Decarboxylase | cis,cis-2-amino-3-(3-oxoprop-1-enyl)but-2-enedioate + H+ → 2-aminomuconate 6-semialdehyde(1-) + CO2 | cytosol | 4.1.1.45 | WP_001265681.1 | -

Genes: WP_001005579.1, WCQ_RS00070, WP_000438729.1, WCQ_RS00670, WP_000531990.1, WCQ_RS08395, WCQ_RS05840, WP_000656029.1, 1169332.3.1343_5.peg, 1169332.3.1344_1.peg, 1169332.3.2030_1.peg, WCQ_RS13390, WCQ_RS13385, WP_000052205.1, WCQ_RS18400, WP_000799956.1, WCQ_RS02980, WP_001289165.1, WCQ_RS00135, WCQ_RS11325, 1169332.3.1342_9_6.peg, WP_001265681.1, 1169332.3.1340_10.peg, 1169332.3.1341_11.peg, WCQ_RS13405, WCQ_RS13400, WCQ_RS18235

Subsystem: Tryptophan metabolism